Membrane Metabolism in an organism that the file does not name
Subsystem of model_carveme (Halo-GEM), a genome-scale metabolic model of an organism that the file does not name. It holds 10 reactions and 2 genes.
The model file names no subsystems; reactions are grouped by the subsystem or pathway that their identifiers have in BiGG, VMH, KEGG or MetaCyc, so a group may be only a fragment of its pathway.

1. FASm220
   3 H+ + (S)-Methylmalonyl-CoA + 2 Nicotinamide adenine dinucleotide phosphate - reduced + Arachidic acid -> CO2 + Coenzyme A + H2O + 2 Nicotinamide adenine dinucleotide phosphate + Methyl behenic acid  (cytosol)
   Genes: G_g0864

2. FASm240
   3 H+ + (S)-Methylmalonyl-CoA + 2 Nicotinamide adenine dinucleotide phosphate - reduced + Methyl behenic acid -> CO2 + Coenzyme A + H2O + 2 Nicotinamide adenine dinucleotide phosphate + Dimethyl lignoceric acid  (cytosol)
   Genes: G_g0864

3. FASm260
   3 H+ + (S)-Methylmalonyl-CoA + 2 Nicotinamide adenine dinucleotide phosphate - reduced + Dimethyl lignoceric acid -> CO2 + Coenzyme A + H2O + 2 Nicotinamide adenine dinucleotide phosphate + Tri-methyl hexacosanoate  (cytosol)
   Genes: G_g0864

4. FASm280
   3 H+ + (S)-Methylmalonyl-CoA + 2 Nicotinamide adenine dinucleotide phosphate - reduced + Tri-methyl hexacosanoate -> CO2 + Coenzyme A + H2O + 2 Nicotinamide adenine dinucleotide phosphate + Tetra-methyl octacosanoate  (cytosol)
   Genes: G_g0864

5. PDIMAS
   2 H+ + 2 Tetra-methyl octacosanoate + Phthiocerol A -> 2 H2O + Phthiocerol dimycocerosate A (Mtb)  (cytosol)

6. GGLUCT2
   5 L Glutamyl L alanine -> L-Alanine + 5-Oxoproline  (cytosol)

7. PREPTHS
   14 H+ + 2 Malonyl-CoA + 2 (S)-Methylmalonyl-CoA + 10 Nicotinamide adenine dinucleotide phosphate - reduced + Eicosanoyl-ACP (n-C20:0) -> 2 CO2 + 4 Coenzyme A + 5 H2O + 10 Nicotinamide adenine dinucleotide phosphate + Phthiocerol precursor bound ACP  (cytosol)
   Genes: G_g0532

8. PREPHACPH
   H2O + Phthiocerol precursor bound ACP -> Acyl carrier protein + H+ + Phthiocerol precursor  (cytosol)

9. PHTHDLS
   H+ + Phthiocerol precursor -> CO2 + Phthiodolone  (cytosol)

10. PHTHS
   S-Adenosyl-L-methionine + Nicotinamide adenine dinucleotide phosphate - reduced + Phthiodolone -> S-Adenosyl-L-homocysteine + Nicotinamide adenine dinucleotide phosphate + Phthiocerol A  (cytosol)

Genes: G_g0864, G_g0532